One subsystem of EMBL GEMs Paenibacillus antibioticophila GD11, a genome-scale metabolic model of Paenibacillus antibioticophila GD11: 8 reactions and 1 gene.
The model file names no subsystems; reactions are grouped by the subsystem or pathway that their identifiers have in BiGG, VMH, KEGG or MetaCyc, so a group may be only a fragment of its pathway.

1. 3 Hydroxyacyl ACPCoA Transacylase
   (R)-3-Hydroxydodecanoyl-[acyl-carrier protein] + CoA <-> Acyl carrier protein + (R)-3-Hydroxydodecanoyl-CoA  (cytosol)

2. 3 Hydroxyacyl ACPCoA Transacylase
   (R)-3-Hydroxytetradecanoyl-[acyl-carrier protein] + CoA <-> Acyl carrier protein + (R)-3-hydroxytetradecanoyl-coa  (cytosol)

3. 3 Hydroxyacyl ACPCoA Transacylase
   (R)-3-Hydroxyhexanoyl-[acyl-carrier protein] + CoA <-> Acyl carrier protein + (R)-Hydroxyhexanoyl-CoA  (cytosol)

4. 3 Hydroxyacyl ACPCoA Transacylase
   (R)-3-Hydroxyoctanoyl-[acyl-carrier protein] + CoA <-> Acyl carrier protein + (R)-Hydroxyoctanoyl-CoA  (cytosol)

5. 3R  3 Hydroxyacyl CoANADP oxidoreductase, EC 1.1.1.36
   3-Oxooctanoyl-CoA + H+ + NADPH <-> NADP+ + (R)-Hydroxyoctanoyl-CoA  (cytosol)
   Genes: WP_044480873.1

6. 3R  3 Hydroxyacyl CoANADP oxidoreductase, EC 1.1.1.36
   3-Oxohexanoyl-CoA + H+ + NADPH <-> NADP+ + (R)-Hydroxyhexanoyl-CoA  (cytosol)
   Genes: WP_044480873.1

7. 3R  3 Hydroxyacyl CoANADP oxidoreductase, EC 1.1.1.36
   3-Oxotetradecanoyl-CoA + H+ + NADPH <-> NADP+ + (R)-3-hydroxytetradecanoyl-coa  (cytosol)
   Genes: WP_044480873.1

8. R  Hydroxyacyl CoANADP oxidoreductase
   3-Oxododecanoyl-CoA + H+ + NADPH <-> NADP+ + (R)-3-Hydroxydodecanoyl-CoA  (cytosol)
   Genes: WP_044480873.1

Subsystem: PHAs Metabolism